Glutamate metabolism in Cutibacterium acnes HL025PA1
Subsystem of AGORA2 Cutibacterium acnes HL025PA1, a genome-scale metabolic model of Cutibacterium acnes HL025PA1, version 2.01. It holds 8 reactions and 13 genes.

1. glutamate racemase (GLUR), EC 5.1.1.3
   D-Glutamate <=> L-glutamate  (cytosol)
   Genes: 765089.3.2235.peg

2. ATP:L-glutamate 1-phosphotransferase (G1PT)
   ATP + L-glutamate + H+ <=> ADP + L-Glutamyl 1-phosphate  (cytosol)
   Genes: WP_002515073.1 or HMPREF9587_RS02660 or WP_002537068.1

3. Glutamine Synthetase (GLNS), EC 6.3.1.2
   ATP + L-glutamate + Ammonium => ADP + L-glutamine + H+ + phosphate  (cytosol)
   Genes: 765089.3.2027_18.peg or 765089.3.2034_18.peg

4. L-Glutamate:NADP+ oxidoreductase (transaminating) (GLUOX), EC 1.4.1.13
   2 L-glutamate + NADP+ <=> 2-Oxoglutarate + L-glutamine + H+ + NADPH  (cytosol)
   Genes: HMPREF9587_RS04120 and HMPREF9587_RS04125

5. glutamate synthase (NADH2) (GLUSx), EC 1.4.1.13
   2-Oxoglutarate + L-glutamine + H+ + NADH => 2 L-glutamate + NAD+  (cytosol)
   Genes: 765089.3.1556_2.peg or 765089.3.1557_1.peg or 765089.3.409_2.peg

6. glutamate dehydrogenase (NAD) (GLUDxi), EC 1.4.1.4
   L-glutamate + H2O + NAD+ => 2-Oxoglutarate + H+ + NADH + Ammonium  (cytosol)
   Genes: 765089.3.1354_7.peg

7. 1-pyrroline-5-carboxylate dehydrogenase (P5CD), EC 1.5.1.12
   1-Pyrroline-5-carboxylate + 2 H2O + NAD+ => L-glutamate + H+ + NADH  (cytosol)
   Genes: HMPREF9587_RS01760

8. 1-pyrroline-5-carboxylate dehydrogenase (PUTA3), EC 1.5.1.12
   L-Glutamate 5-semialdehyde + H2O + NAD+ => L-glutamate + 2 H+ + NADH  (cytosol)
   Genes: HMPREF9587_RS01760

Genes: WP_002515073.1, HMPREF9587_RS02660, WP_002537068.1, 765089.3.2027_18.peg, 765089.3.2034_18.peg, 765089.3.1354_7.peg, HMPREF9587_RS04120, HMPREF9587_RS04125, 765089.3.2235.peg, 765089.3.1556_2.peg, 765089.3.1557_1.peg, 765089.3.409_2.peg, HMPREF9587_RS01760